Organism: Homo sapiens
Category: Metabolic

Description
A triglyceride (TG, triacylglycerol, TAG, or triacylglyceride) is an ester derived from glycerol and three fatty acids. Triglycerides are the main constituents of body fat in humans and other animals, as well as vegetable fat. They are also present in the blood to enable the bidirectional transference of adipose fat and blood glucose from the liver, and are a major component of human skin oils. (Wikipedia) De novo biosynthesis of triglycerides is also known as the phosphatidic acid pathway, and it is mainly associated with the liver and adipose tissue. All membrane-localized enzymes are coloured dark green in the image. First, dihydroxyacetone phosphate (or glycerone phosphate) from glycolysis is used by the cytosolic enzyme glycerol-3-phosphate dehydrogenase [NAD(+)] to synthesize sn-glycerol 3-phosphate. Second, the mitochondrial outer membrane enzyme glycerol-3-phosphate acyltransferase esterifies an acyl-group to the sn-1 position of sn-glycerol 3-phosphate to form 1-acyl-sn-glycerol 3-phosphate (lysophosphatidic acid or LPA). The next three steps are localized to the endoplasmic reticulum membrane. The enzyme 1-acyl-sn-glycerol-3-phosphate acyltransferase converts LPA into phosphatidic acid (1,2-diacyl-sn-glycerol 3-phosphate) by esterifying an acyl-group to the sn-2 position of the glycerol backbone. Next, magnesium-dependent phosphatidate phosphatase catalyzes the conversion of phosphatidic acid into diacylglycerol. Last, the enzyme diacylglycerol O-acyltransferase synthesizes triacylglycerol from diacylglycerol and a fatty acyl-CoA.

Reactions and transport
1. NADH + Dihydroxyacetone phosphate + Hydrogen Ion => NAD + Glycerol 3-phosphate; catalyst: Glycerol-3-phosphate dehydrogenase [NAD(+)], cytoplasmic (GPD1)
2. Myristoleoyl-CoA + Glycerol 3-phosphate => Coenzyme A + LPA(14:1(9Z)/0:0); catalyst: Glycerol-3-phosphate acyltransferase 1, mitochondrial (GPAM)
3. LPA(14:1(9Z)/0:0) + Eicosatetraenoyl-CoA => Coenzyme A + PA(14:1(9Z)/20:4(8Z,11Z,14Z,17Z)); catalyst: 1-acyl-sn-glycerol-3-phosphate acyltransferase alpha (AGPAT1)
4. Water + PA(14:1(9Z)/20:4(8Z,11Z,14Z,17Z)) => DG(14:1(9Z)/20:4(8Z,11Z,14Z,17Z)/0:0) + Phosphate; catalyst: Phosphatidate phosphatase LPIN1 (LPIN1)
5. Linoleoyl-CoA + DG(14:1(9Z)/20:4(8Z,11Z,14Z,17Z)/0:0) => Coenzyme A + TG(14:1(9Z)/20:4(8Z,11Z,14Z,17Z)/18:2(9Z,12Z)); catalyst: Diacylglycerol O-acyltransferase 1 (DGAT1)

Linked pathways
Glycolysis via Dihydroxyacetone phosphate

Proteins
Glycerol-3-phosphate acyltransferase 1, mitochondrial (GPAM, Q9HCL2); Glycerol-3-phosphate dehydrogenase [NAD(+)], cytoplasmic (GPD1, P21695); 1-acyl-sn-glycerol-3-phosphate acyltransferase alpha (AGPAT1, Q99943); Diacylglycerol O-acyltransferase 1 (DGAT1, O75907); Phosphatidate phosphatase LPIN1 (LPIN1, Q14693)

Metabolites
Coenzyme A; DG(14:1(9Z)/20:4(8Z,11Z,14Z,17Z)/0:0); Dihydroxyacetone phosphate; Eicosatetraenoyl-CoA; Glycerol 3-phosphate; Hydrogen Ion; LPA(14:1(9Z)/0:0); Linoleoyl-CoA; Myristoleoyl-CoA; NAD; NADH; PA(14:1(9Z)/20:4(8Z,11Z,14Z,17Z)); Phosphate; TG(14:1(9Z)/20:4(8Z,11Z,14Z,17Z)/18:2(9Z,12Z)); Water

References
PMID 18238778, PMID 21873652, PMID 16214399, PMID 8944226, PMID 24549054, PMID 7772607, PMID 14702039, PMID 17974005

Pathway: De Novo Triacylglycerol Biosynthesis TG(14:1(9Z)/20:4(8Z,11Z,14Z,17Z)/18:2(9Z,12Z)) (SMP0021108, PW021983)